Lactobacillus parafarraginis DSM 18390 = JCM 14109 (Tjmoutinho/Lactobacillus): Amino sugar and nucleotide sugar metabolism
Organism: Lentilactobacillus parafarraginis DSM 18390 = JCM 14109
13 reactions and 12 genes.
The model file names no subsystems; reactions are grouped by the subsystem or pathway that their identifiers have in BiGG, VMH, KEGG or MetaCyc, so a group may be only a fragment of its pathway.

1. CDP-3,6-dideoxy-D-glucose 2-epimerase, EC 5.1.3.10
   CDPparatose ⇌ CDPtyvelose  (cytosol)
   Genes: 1423786_._4_._peg_._20

2. N-Acetyl-D-glucosamine 1-phosphate 1,6-phosphomutase, EC 5.4.2.3
   N-Acetyl-D-glucosamine 6-phosphate ⇌ N-Acetyl-D-glucosamine1-phosphate  (cytosol)
   Genes: 1423786_._4_._peg_._2568

3. UTP:N-acetyl-alpha-D-glucosamine-1-phosphate uridylyltransferase, EC 2.7.7.23
   UTP + N-Acetyl-D-glucosamine1-phosphate ⇌ PPi + UDP-N-acetylglucosamine  (cytosol)
   Genes: 1423786_._4_._peg_._2922 and 1423786_._4_._peg_._2922

4. UDP-N-acetyl-D-glucosamine 2-epimerase, EC 3.2.1.183, 5.1.3.14
   H2O + UDP-N-acetylglucosamine → UDP + N-Acetyl-D-mannosamine  (cytosol)
   Genes: 1423786_._4_._peg_._20

5. UDP-N-acetyl-D-glucosamine 4-epimerase, EC 5.1.3.2, 5.1.3.7
   UDP-N-acetylglucosamine ⇌ UDP-N-acetyl-D-galactosamine  (cytosol)
   Genes: 1423786_._4_._peg_._2056

6. UDP-N-acetyl-D-glucosamine 2-epimerase, EC 5.1.3.14
   UDP-N-acetylglucosamine ⇌ UDP-N-acetyl-D-mannosamine  (cytosol)
   Genes: 1423786_._4_._peg_._20

7. Phosphoenolpyruvate:UDP-N-acetyl-D-glucosamine 1-carboxyvinyl-transferase, EC 2.5.1.7
   UDP-N-acetylglucosamine + Phosphoenolpyruvate ⇌ Phosphate + UDP-N-acetylglucosamine enolpyruvate  (cytosol)
   Genes: 1423786_._4_._peg_._1654 or 1423786_._4_._peg_._2913

8. UDP-N-acetylmuramate:NADP+ oxidoreductase, EC 1.1.1.158, 1.3.1.98
   NADP + UDP-MurNAc ⇌ NADPH + H+ + UDP-N-acetylglucosamine enolpyruvate  (cytosol)
   Genes: 1423786_._4_._peg_._1692

9. N-Acetyl-D-glucosamine-6-phosphate amidohydrolase, EC 3.5.1.25
   H2O + N-Acetyl-D-glucosamine 6-phosphate ⇌ Acetate + D-Glucosamine phosphate  (cytosol)
   Genes: 1423786_._4_._peg_._2224 or 1423786_._4_._peg_._2225

10. D-Glucosamine 1-phosphate 1,6-phosphomutase, EC 5.4.2.10
   D-Glucosamine1-phosphate ⇌ D-Glucosamine phosphate  (cytosol)
   Genes: 1423786_._4_._peg_._1687

11. UDP-glucose 4,6-hydro-lyase (UDP-4-dehydro-6-deoxy-D-glucose-forming), EC 4.2.1.76
   UDP-glucose ⇌ H2O + UDP-4-oxo-6-deoxy-D-glucose  (cytosol)
   Genes: 1423786_._4_._peg_._1422

12. Acetyl-CoA:D-glucosamine-1-phosphate N-acetyltransferase, EC 2.3.1.157
   Acetyl-CoA + D-Glucosamine1-phosphate → CoA + H+ + N-Acetyl-D-glucosamine1-phosphate  (cytosol)
   Genes: 1423786_._4_._peg_._2922 and 1423786_._4_._peg_._2922

13. ATP:D-galacturonate 1-phosphotransferase, EC 2.7.1.44
   ATP + D-Galacturonate ⇌ ADP + H+ + D-Galacturonate 1-phosphate  (cytosol)
   Genes: 1423786_._4_._peg_._1183